Metabolic pathways - Methylomonas sp. UP202 (part 4 of 6)
KEGG pathway meup01100
Organism: Methylomonas sp. UP202 (Prokaryotes > Bacteria > other Gammaproteobacteria > Methylomonas)
Genes are placed on KEGG's reference pathway by orthology. The organism may not use every step.
Only part of this genome's gene assignments is listed here.

## Ubiquinone biosynthesis, prokaryotes, chorismate (+ polyprenyl-PP) => ubiquinol (module M00117, partly present)
Step 6: 2-Polyprenyl-6-methoxyphenol <=> 2-Methoxy-6-all-trans-polyprenyl-1,4-benzoquinol. 2-Polyprenyl-6-methoxyphenol + Oxygen <=> 2-Methoxy-6-all-trans-polyprenyl-1,4-benzoquinol + H2O (R12658, EC 1.14.13.-). Catalysed by 2-octaprenyl-6-methoxyphenol hydroxylase: ubiH (QC632_04400).
Step 7: 2-Methoxy-6-all-trans-polyprenyl-1,4-benzoquinol <=> 5-Methoxy-2-methyl-3-(all-trans-polyprenyl)benzene-1,4-diol. S-Adenosyl-L-methionine + 2-Methoxy-6-all-trans-polyprenyl-1,4-benzoquinol <=> S-Adenosyl-L-homocysteine + 5-Methoxy-2-methyl-3-(all-trans-polyprenyl)benzene-1,4-diol (R09737, EC 2.1.1.201). Catalysed by demethylmenaquinone methyltransferase / 2-methoxy-6-polyprenyl-1,4-benzoquinol methylase: ubiE (QC632_05150).
Step 8: 5-Methoxy-2-methyl-3-(all-trans-polyprenyl)benzene-1,4-diol <=> 3-Demethylubiquinol. 5-Methoxy-2-methyl-3-(all-trans-polyprenyl)benzene-1,4-diol + Reduced acceptor + Oxygen <=> 3-Demethylubiquinol + Acceptor + H2O (R12067, EC 1.14.99.60). Catalysed by 3-demethoxyubiquinol 3-hydroxylase: QC632_13855.
Step 9: 3-Demethylubiquinol <=> Ubiquinol. S-Adenosyl-L-methionine + 3-Demethylubiquinol <=> S-Adenosyl-L-homocysteine + Ubiquinol (R12657, EC 2.1.1.64). Catalysed by 2-polyprenyl-6-hydroxyphenyl methylase / 3-demethylubiquinone-9 3-methyltransferase: ubiG.

## C5 isoprenoid biosynthesis, non-mevalonate pathway (module M00096, partly present)
Step 1: D-Glyceraldehyde 3-phosphate + Pyruvate <=> 1-Deoxy-D-xylulose 5-phosphate. Pyruvate + D-Glyceraldehyde 3-phosphate <=> 1-Deoxy-D-xylulose 5-phosphate + CO2 (R05636, EC 2.2.1.7). Catalysed by 1-deoxy-D-xylulose-5-phosphate synthase: dxs (QC632_07145), dxs (QC632_07200).
Step 2: 1-Deoxy-D-xylulose 5-phosphate <=> 2-C-Methyl-D-erythritol 4-phosphate. 2-C-Methyl-D-erythritol 4-phosphate + NADP+ <=> 1-Deoxy-D-xylulose 5-phosphate + NADPH + H+ (R05688, EC 1.1.1.267). Catalysed by 1-deoxy-D-xylulose-5-phosphate reductoisomerase: ispC (QC632_13810).
Step 3: 2-C-Methyl-D-erythritol 4-phosphate <=> 4-(Cytidine 5'-diphospho)-2-C-methyl-D-erythritol. 2-C-Methyl-D-erythritol 4-phosphate + CTP <=> 4-(Cytidine 5'-diphospho)-2-C-methyl-D-erythritol + Diphosphate (R05633, EC 2.7.7.60). Catalysed by 2-C-methyl-D-erythritol 4-phosphate cytidylyltransferase: ispD (QC632_04990).
Step 4: 4-(Cytidine 5'-diphospho)-2-C-methyl-D-erythritol <=> 2-Phospho-4-(cytidine 5'-diphospho)-2-C-methyl-D-erythritol. 4-(Cytidine 5'-diphospho)-2-C-methyl-D-erythritol + ATP <=> 2-Phospho-4-(cytidine 5'-diphospho)-2-C-methyl-D-erythritol + ADP (R05634, EC 2.7.1.148). Catalysed by 4-diphosphocytidyl-2-C-methyl-D-erythritol kinase: ispE (QC632_03490).
Step 5: 2-Phospho-4-(cytidine 5'-diphospho)-2-C-methyl-D-erythritol <=> 2-C-Methyl-D-erythritol 2,4-cyclodiphosphate. 2-Phospho-4-(cytidine 5'-diphospho)-2-C-methyl-D-erythritol <=> 2-C-Methyl-D-erythritol 2,4-cyclodiphosphate + CMP (R05637, EC 4.6.1.12). Catalysed by 2-C-methyl-D-erythritol 2,4-cyclodiphosphate synthase: ispF (QC632_04995).
Step 6: 2-C-Methyl-D-erythritol 2,4-cyclodiphosphate <=> 1-Hydroxy-2-methyl-2-butenyl 4-diphosphate. 2-C-Methyl-D-erythritol 2,4-cyclodiphosphate + 2 Reduced ferredoxin <=> 1-Hydroxy-2-methyl-2-butenyl 4-diphosphate + H2O + 2 Oxidized ferredoxin (R08689, EC 1.17.7.1). Catalysed by (E)-4-hydroxy-3-methylbut-2-enyl-diphosphate synthase: ispG (QC632_16440). Alternatively: 1-Hydroxy-2-methyl-2-butenyl 4-diphosphate + H2O + Oxidized flavodoxin <=> 2-C-Methyl-D-erythritol 2,4-cyclodiphosphate + Reduced flavodoxin (R10859, EC 1.17.7.3). Catalysed by (E)-4-hydroxy-3-methylbut-2-enyl-diphosphate synthase: ispG.
Step 7: 1-Hydroxy-2-methyl-2-butenyl 4-diphosphate <=> Isopentenyl diphosphate. 1-Hydroxy-2-methyl-2-butenyl 4-diphosphate + 2 Reduced ferredoxin + 2 H+ <=> Isopentenyl diphosphate + 2 Oxidized ferredoxin + H2O (R05884, EC 1.17.7.4). Catalysed by 4-hydroxy-3-methylbut-2-en-1-yl diphosphate reductase: ispH (QC632_08630).
Step 8: Isopentenyl diphosphate <=> Dimethylallyl diphosphate. Reaction R01123.

## Pimeloyl-ACP biosynthesis, BioC-BioH pathway, malonyl-ACP => pimeloyl-ACP (module M00572, partly present)
Step 1: Malonyl-[acyl-carrier protein] <=> Malonyl-[acp] methyl ester. S-Adenosyl-L-methionine + Malonyl-[acyl-carrier protein] <=> S-Adenosyl-L-homocysteine + Malonyl-[acp] methyl ester (R09543, EC 2.1.1.197). Catalysed by malonyl-CoA O-methyltransferase: bioC (QC632_14110).
Step 2: Malonyl-[acp] methyl ester <=> 3-Ketoglutaryl-[acp] methyl ester. Malonyl-[acp] methyl ester + Malonyl-[acyl-carrier protein] <=> 3-Ketoglutaryl-[acp] methyl ester + CO2 + Acyl-carrier protein (R10115, EC 2.3.1.179, 2.3.1.41). Catalysed by 3-oxoacyl-[acyl-carrier-protein] synthase I: fabB, QC632_15605; 3-oxoacyl-[acyl-carrier-protein] synthase II: QC632_15590, fabF.
Step 3: 3-Ketoglutaryl-[acp] methyl ester <=> 3-Hydroxyglutaryl-[acp] methyl ester. 3-Ketoglutaryl-[acp] methyl ester + NADPH + H+ <=> 3-Hydroxyglutaryl-[acp] methyl ester + NADP+ (R10116, EC 1.1.1.100). Catalysed by 3-oxoacyl-[acyl-carrier protein] reductase: fabG, QC632_16515.
Step 4: 3-Hydroxyglutaryl-[acp] methyl ester <=> Enoylglutaryl-[acp] methyl ester. 3-Hydroxyglutaryl-[acp] methyl ester <=> Enoylglutaryl-[acp] methyl ester + H2O (R10117, EC 4.2.1.59). Catalysed by 3-hydroxyacyl-[acyl-carrier-protein] dehydratase: fabZ.
Step 5: Enoylglutaryl-[acp] methyl ester <=> Glutaryl-[acp] methyl ester. Reaction R10118.
Step 6: Glutaryl-[acp] methyl ester <=> 3-Ketopimeloyl-[acp] methyl ester. Glutaryl-[acp] methyl ester + Malonyl-[acyl-carrier protein] <=> 3-Ketopimeloyl-[acp] methyl ester + CO2 + Acyl-carrier protein (R10119, EC 2.3.1.179, 2.3.1.41). Catalysed by 3-oxoacyl-[acyl-carrier-protein] synthase I: fabB, QC632_15605; 3-oxoacyl-[acyl-carrier-protein] synthase II: QC632_15590, fabF.
Step 7: 3-Ketopimeloyl-[acp] methyl ester <=> 3-Hydroxypimeloyl-[acp] methyl ester. 3-Ketopimeloyl-[acp] methyl ester + NADPH + H+ <=> 3-Hydroxypimeloyl-[acp] methyl ester + NADP+ (R10120, EC 1.1.1.100). Catalysed by 3-oxoacyl-[acyl-carrier protein] reductase: fabG, QC632_16515.
Step 8: 3-Hydroxypimeloyl-[acp] methyl ester <=> Enoylpimeloyl-[acp] methyl ester. 3-Hydroxypimeloyl-[acp] methyl ester <=> Enoylpimeloyl-[acp] methyl ester + H2O (R10121, EC 4.2.1.59). Catalysed by 3-hydroxyacyl-[acyl-carrier-protein] dehydratase: fabZ.
Step 9: Enoylpimeloyl-[acp] methyl ester <=> Pimeloyl-[acyl-carrier protein] methyl ester. Reaction R10122.
Step 10: Pimeloyl-[acyl-carrier protein] methyl ester <=> Pimeloyl-[acyl-carrier protein]. Pimeloyl-[acyl-carrier protein] methyl ester + H2O <=> Pimeloyl-[acyl-carrier protein] + Methanol (R09725, EC 3.1.1.85). Catalysed by pimeloyl-[acyl-carrier protein] methyl ester esterase: bioH (QC632_14115).

## De novo pyrimidine biosynthesis, glutamine (+ PRPP) => UMP (module M00051, partly present)
Step 1: L-Glutamine <=> Carbamoyl phosphate. 2 ATP + L-Glutamine + HCO3- + H2O <=> 2 ADP + Orthophosphate + L-Glutamate + Carbamoyl phosphate (R00575, EC 6.3.5.5). Catalysed by carbamoyl-phosphate synthase large subunit: carB (QC632_09830); carbamoyl-phosphate synthase small subunit: carA (QC632_09825).
Step 2: Carbamoyl phosphate <=> N-Carbamoyl-L-aspartate. Carbamoyl phosphate + L-Aspartate <=> Orthophosphate + N-Carbamoyl-L-aspartate (R01397, EC 2.1.3.2). Catalysed by aspartate carbamoyltransferase catalytic subunit: QC632_00240.
Step 3: N-Carbamoyl-L-aspartate <=> (S)-Dihydroorotate. (S)-Dihydroorotate + H2O <=> N-Carbamoyl-L-aspartate (R01993, EC 3.5.2.3). Catalysed by dihydroorotase: QC632_00245, pyrC (QC632_17975).
Step 4: (S)-Dihydroorotate <=> Orotate. (S)-Dihydroorotate + Fumarate <=> Orotate + Succinate (R01867, EC 1.3.98.1). Catalysed by dihydroorotate dehydrogenase (fumarate): QC632_20050. Alternatively: (S)-Dihydroorotate + Quinone <=> Orotate + Hydroquinone (R01868, EC 1.3.5.2). Catalysed by dihydroorotate dehydrogenase: QC632_21675.
Step 5: Orotate + 5-Phospho-alpha-D-ribose 1-diphosphate <=> Orotidine 5'-phosphate. Orotidine 5'-phosphate + Diphosphate <=> Orotate + 5-Phospho-alpha-D-ribose 1-diphosphate (R01870, EC 2.4.2.10). Catalysed by orotate phosphoribosyltransferase: pyrE (QC632_23630).
Step 6: Orotidine 5'-phosphate <=> UMP. Orotidine 5'-phosphate <=> UMP + CO2 (R00965, EC 4.1.1.23). Catalysed by orotidine-5'-phosphate decarboxylase: pyrF (QC632_03270).

## Methionine biosynthesis, aspartate => homoserine => methionine (module M00017, partly present)
Step 1: L-Aspartate <=> 4-Phospho-L-aspartate. Reaction R00480 (QC632_17465), as in step 1 of module M00016.
Step 2: 4-Phospho-L-aspartate <=> L-Aspartate 4-semialdehyde. Reaction R02291 (QC632_02625), as in step 2 of module M00016.
Step 3: L-Aspartate 4-semialdehyde <=> L-Homoserine. L-Homoserine + NAD+ <=> L-Aspartate 4-semialdehyde + NADH + H+ (R01773, EC 1.1.1.3). Catalysed by homoserine dehydrogenase: QC632_11895. Alternatively: L-Homoserine + NADP+ <=> L-Aspartate 4-semialdehyde + NADPH + H+ (R01775, EC 1.1.1.3). Catalysed by homoserine dehydrogenase: QC632_11895.
Step 4: L-Homoserine <=> O-Succinyl-L-homoserine. Succinyl-CoA + L-Homoserine <=> CoA + O-Succinyl-L-homoserine (R01777, EC 2.3.1.46). Catalysed by homoserine O-succinyltransferase/O-acetyltransferase: QC632_05180.
Step 5: O-Succinyl-L-homoserine <=> L-Cystathionine. Reaction R03260.
Step 6: From the product of step 3: L-Homoserine <=> O-Phospho-L-homoserine. Reaction R01771.
Step 7: O-Phospho-L-homoserine <=> L-Cystathionine. Reaction R13363.
Step 8: L-Cystathionine <=> L-Homocysteine. Reaction R01286.
Step 9: L-Homocysteine <=> L-Methionine. 5-Methyltetrahydrofolate + L-Homocysteine <=> Tetrahydrofolate + L-Methionine (R00946, EC 2.1.1.13). Catalysed by 5-methyltetrahydrofolate--homocysteine methyltransferase: metH (QC632_01170). Alternatively: 5-Methyltetrahydropteroyltri-L-glutamate + L-Homocysteine <=> Tetrahydropteroyltri-L-glutamate + L-Methionine (R04405, EC 2.1.1.14). Catalysed by 5-methyltetrahydropteroyltriglutamate--homocysteine methyltransferase: metE (QC632_02800).

## Thiamine biosynthesis, prokaryotes, AIR (+ DXP/glycine) => TMP/TPP (module M00895, partly present)
Step 1: Sulfur-carrier protein <=> Adenylyl-[sulfur-carrier protein]. Reaction R07459.
Step 2: Adenylyl-[sulfur-carrier protein] <=> Thiocarboxy-[sulfur-carrier protein]. Reaction R07461.
Step 3: New starting compound: Glycine <=> Iminoglycine. Glycine + Oxygen <=> Iminoglycine + Hydrogen peroxide (R07463, EC 1.4.3.19). Catalysed by glycine oxidase: thiO (QC632_21670).
Step 4: 1-Deoxy-D-xylulose 5-phosphate + Iminoglycine + Thiocarboxy-[sulfur-carrier protein] <=> 2-[(2R,5Z)-2-Carboxy-4-methylthiazol-5(2H)-ylidene]ethyl phosphate. 1-Deoxy-D-xylulose 5-phosphate + Iminoglycine + Thiocarboxy-[sulfur-carrier protein] <=> 2-[(2R,5Z)-2-Carboxy-4-methylthiazol-5(2H)-ylidene]ethyl phosphate + Sulfur-carrier protein + 2 H2O (R10247, EC 2.8.1.10). Catalysed by thiazole synthase: thiS (QC632_01145).
Step 5: 2-[(2R,5Z)-2-Carboxy-4-methylthiazol-5(2H)-ylidene]ethyl phosphate <=> 2-(2-Carboxy-4-methylthiazol-5-yl)ethyl phosphate. Reaction R09977.
Step 6: New starting compound: Aminoimidazole ribotide <=> 4-Amino-2-methyl-5-(phosphooxymethyl)pyrimidine. Aminoimidazole ribotide + S-Adenosyl-L-methionine <=> 4-Amino-2-methyl-5-(phosphooxymethyl)pyrimidine + 5'-Deoxyadenosine + L-Methionine + Formate + CO (R03472, EC 4.1.99.17). Catalysed by phosphomethylpyrimidine synthase: thiC (QC632_22115).
Step 7: 4-Amino-2-methyl-5-(phosphooxymethyl)pyrimidine <=> 4-Amino-5-hydroxymethyl-2-methylpyrimidine diphosphate. ATP + 4-Amino-2-methyl-5-(phosphooxymethyl)pyrimidine <=> ADP + 4-Amino-5-hydroxymethyl-2-methylpyrimidine diphosphate (R04509, EC 2.7.4.7). Catalysed by hydroxymethylpyrimidine/phosphomethylpyrimidine kinase: QC632_09255.
Step 8: 4-Amino-5-hydroxymethyl-2-methylpyrimidine diphosphate + 2-(2-Carboxy-4-methylthiazol-5-yl)ethyl phosphate <=> Thiamin monophosphate. 4-Amino-5-hydroxymethyl-2-methylpyrimidine diphosphate + 2-(2-Carboxy-4-methylthiazol-5-yl)ethyl phosphate <=> Thiamin monophosphate + Diphosphate + CO2 (R10712, EC 2.5.1.3). Catalysed by thiamine-phosphate pyrophosphorylase: thiE (QC632_09250).
Step 9: Thiamin monophosphate <=> Thiamin diphosphate. ATP + Thiamin monophosphate <=> ADP + Thiamin diphosphate (R00617, EC 2.7.4.16). Catalysed by thiamine-monophosphate kinase: thiL (QC632_06570).

## Pyridoxal phosphate biosynthesis, erythrose-4P => pyridoxal-P (module M00124, partly present)
Step 1: D-Erythrose 4-phosphate <=> 4-Phospho-D-erythronate. Reaction R01825.
Step 2: 4-Phospho-D-erythronate <=> 2-Oxo-3-hydroxy-4-phosphobutanoate. Reaction R04210.
Step 3: 2-Oxo-3-hydroxy-4-phosphobutanoate <=> O-Phospho-4-hydroxy-L-threonine. O-Phospho-4-hydroxy-L-threonine + 2-Oxoglutarate <=> 2-Oxo-3-hydroxy-4-phosphobutanoate + L-Glutamate (R05085, EC 2.6.1.52). Catalysed by phosphoserine aminotransferase: serC.
Step 4: O-Phospho-4-hydroxy-L-threonine <=> 2-Amino-3-oxo-4-phosphonooxybutyrate. O-Phospho-4-hydroxy-L-threonine + NAD+ <=> 2-Amino-3-oxo-4-phosphonooxybutyrate + NADH + H+ (R05681, EC 1.1.1.262). Catalysed by 4-hydroxythreonine-4-phosphate dehydrogenase: pdxA (QC632_20610).
Step 5: 2-Amino-3-oxo-4-phosphonooxybutyrate <=> 3-Amino-2-oxopropyl phosphate. 2-Amino-3-oxo-4-phosphonooxybutyrate <=> 3-Amino-2-oxopropyl phosphate + CO2 (R07406, EC 1.1.1.262). Catalysed by 4-hydroxythreonine-4-phosphate dehydrogenase: pdxA.
Step 6: 3-Amino-2-oxopropyl phosphate <=> Pyridoxine phosphate. 3-Amino-2-oxopropyl phosphate + 1-Deoxy-D-xylulose 5-phosphate <=> Pyridoxine phosphate + Orthophosphate + 2 H2O (R05838, EC 2.6.99.2). Catalysed by pyridoxine 5-phosphate synthase: pdxJ (QC632_18035).
Step 7: Pyridoxine phosphate <=> Pyridoxal phosphate. Reaction R00278.

## Adenine ribonucleotide degradation, AMP => Urate (module M00958, partly present)
Step 1: AMP <=> IMP. Reaction R00181.
Step 2: IMP <=> Inosine. IMP + H2O <=> Inosine + Orthophosphate (R01126, EC 3.1.3.5, 3.1.3.-). Catalysed by 5'-nucleotidase: QC632_00840, QC632_19355; 5'/3'-nucleotidase: surE (QC632_03750); GMP/IMP 5'-nucleotidase: yrfG (QC632_00315).
Step 3: From the substrate of step 1: AMP <=> Adenosine. AMP + H2O <=> Adenosine + Orthophosphate (R00183, EC 3.1.3.5). Catalysed by 5'-nucleotidase: QC632_00840, QC632_19355; 5'/3'-nucleotidase: surE.
Step 4: Adenosine <=> Inosine. Adenosine + H2O <=> Inosine + Ammonia (R01560, EC 3.5.4.4). Catalysed by purine-nucleoside/S-methyl-5'-thioadenosine phosphorylase / adenosine deaminase: pgeF.
Step 5: Inosine <=> Hypoxanthine. Inosine + Orthophosphate <=> Hypoxanthine + alpha-D-Ribose 1-phosphate (R01863, EC 2.4.2.1). Catalysed by purine-nucleoside/S-methyl-5'-thioadenosine phosphorylase / adenosine deaminase: pgeF; purine/pyrimidine-nucleoside phosphorylase: QC632_06845.
Step 6: Hypoxanthine <=> Xanthine. Reaction R01768 or R01769.
Step 7: Xanthine <=> Urate. Reaction R02103 or R02107.

## Tyrosine biosynthesis, chorismate => HPP => tyrosine (module M00025, partly present)
Step 1: Chorismate <=> Prephenate (R01715, EC 5.4.99.5). Catalysed by chorismate mutase / prephenate dehydratase: pheA (QC632_11360).
Step 2: Prephenate <=> 3-(4-Hydroxyphenyl)pyruvate. Prephenate + NAD+ <=> 3-(4-Hydroxyphenyl)pyruvate + CO2 + NADH + H+ (R01728, EC 1.3.1.12). Catalysed by prephenate dehydrogenase: QC632_11370.
Step 3: 3-(4-Hydroxyphenyl)pyruvate <=> L-Tyrosine. L-Tyrosine + 2-Oxoglutarate <=> 3-(4-Hydroxyphenyl)pyruvate + L-Glutamate (R00734, EC 2.6.1.1, 2.6.1.9). Catalysed by aspartate aminotransferase: QC632_10290; histidinol-phosphate aminotransferase: hisC.

## C10-C20 isoprenoid biosynthesis, bacteria (module M00364, partly present)
Step 1: Dimethylallyl diphosphate + Isopentenyl diphosphate <=> Geranyl diphosphate. Dimethylallyl diphosphate + Isopentenyl diphosphate <=> Diphosphate + Geranyl diphosphate (R01658, EC 2.5.1.1). Catalysed by geranylgeranyl diphosphate synthase, type II: ispA (QC632_07205).
Step 2: Geranyl diphosphate + Isopentenyl diphosphate <=> trans,trans-Farnesyl diphosphate. Geranyl diphosphate + Isopentenyl diphosphate <=> Diphosphate + trans,trans-Farnesyl diphosphate (R02003, EC 2.5.1.10). Catalysed by geranylgeranyl diphosphate synthase, type II: ispA.
Step 3: trans,trans-Farnesyl diphosphate + Isopentenyl diphosphate <=> Geranylgeranyl diphosphate. trans,trans-Farnesyl diphosphate + Isopentenyl diphosphate <=> Diphosphate + Geranylgeranyl diphosphate (R02061, EC 2.5.1.29). Catalysed by geranylgeranyl diphosphate synthase, type II: ispA.

## Isoleucine biosynthesis, pyruvate => 2-oxobutanoate (module M00535, partly present)
Step 1: Pyruvate <=> (R)-2-Methylmalate. Reaction R07399.
Step 2: (R)-2-Methylmalate <=> 2-Methylmaleate. (R)-2-Methylmalate <=> 2-Methylmaleate + H2O (R03896, EC 4.2.1.35). Catalysed by 3-isopropylmalate/(R)-2-methylmalate dehydratase large subunit: leuC; 3-isopropylmalate/(R)-2-methylmalate dehydratase small subunit: leuD.
Step 3: 2-Methylmaleate <=> D-erythro-3-Methylmalate. 2-Methylmaleate + H2O <=> D-erythro-3-Methylmalate (R03898, EC 4.2.1.35). Catalysed by 3-isopropylmalate/(R)-2-methylmalate dehydratase large subunit: leuC; 3-isopropylmalate/(R)-2-methylmalate dehydratase small subunit: leuD.
Step 4: D-erythro-3-Methylmalate <=> 2-Oxobutanoate. 2-Oxobutanoate + CO2 + NADH + H+ <=> D-erythro-3-Methylmalate + NAD+ (R00994, EC 1.1.1.85). Catalysed by 3-isopropylmalate dehydrogenase: leuB.

## Proline metabolism (module M00972, partly present)
Step 1: L-Ornithine <=> L-Glutamate 5-semialdehyde. L-Ornithine + 2-Oxoglutarate <=> L-Glutamate 5-semialdehyde + L-Glutamate (R00667, EC 2.6.1.13). Catalysed by ornithine--oxo-acid transaminase: QC632_07160.
Step 2: L-Glutamate 5-semialdehyde <=> (S)-1-Pyrroline-5-carboxylate. L-Glutamate 5-semialdehyde <=> (S)-1-Pyrroline-5-carboxylate + H2O (R03314). Non-enzymatic.
Step 3: (S)-1-Pyrroline-5-carboxylate <=> L-Proline. L-Proline + NAD+ <=> (S)-1-Pyrroline-5-carboxylate + NADH + H+ (R01248, EC 1.5.1.2). Catalysed by pyrroline-5-carboxylate reductase: proC. Alternatively: Reaction R01251 (proC), as in step 4 of module M00015.
Step 4: L-Proline <=> (S)-1-Pyrroline-5-carboxylate. Reaction R01253.

## Guanine ribonucleotide degradation, GMP => Urate (module M00959, partly present)
Step 1: GMP <=> Guanosine. GMP + H2O <=> Guanosine + Orthophosphate (R01227, EC 3.1.3.5, 3.1.3.-). Catalysed by 5'-nucleotidase: QC632_00840, QC632_19355; 5'/3'-nucleotidase: surE; GMP/IMP 5'-nucleotidase: yrfG.
Step 2: Guanosine <=> Guanine. Guanosine + Orthophosphate <=> Guanine + alpha-D-Ribose 1-phosphate (R02147, EC 2.4.2.1). Catalysed by purine-nucleoside/S-methyl-5'-thioadenosine phosphorylase / adenosine deaminase: pgeF; purine/pyrimidine-nucleoside phosphorylase: QC632_06845.
Step 3: Guanine <=> Xanthine. Guanine + H2O <=> Xanthine + Ammonia (R01676, EC 3.5.4.3). Catalysed by guanine deaminase: QC632_05175.
Step 4: Xanthine <=> Urate. Reaction R02103 or R02107.

## Methanofuran biosynthesis (module M00935, partly present)
Step 1: D-Glyceraldehyde 3-phosphate <=> (5-Formylfuran-3-yl)methyl phosphate. (5-Formylfuran-3-yl)methyl phosphate + Orthophosphate + 2 H2O <=> 2 D-Glyceraldehyde 3-phosphate (R10935, EC 4.2.3.153). Catalysed by (5-formylfuran-3-yl)methyl phosphate synthase: QC632_09495.
Step 2: (5-Formylfuran-3-yl)methyl phosphate <=> [5-(Aminomethyl)furan-3-yl]methyl phosphate. Reaction R11038.
Step 3: [5-(Aminomethyl)furan-3-yl]methyl phosphate <=> [5-(Aminomethyl)furan-3-yl]methyl diphosphate. Reaction R11039.
Step 4: New starting compound: L-Tyrosine <=> Tyramine. Reaction R00736.
Step 5: Tyramine <=> gamma-Glutamyltyramine. ATP + Tyramine + L-Glutamate <=> ADP + Orthophosphate + gamma-Glutamyltyramine (R10902, EC 6.3.4.24). Catalysed by tyramine---L-glutamate ligase: QC632_16080.
Step 6: [5-(Aminomethyl)furan-3-yl]methyl diphosphate + gamma-Glutamyltyramine <=> (4-{4-[2-(gamma-L-Glutamylamino)ethyl]phenoxymethyl}furan-2-yl)methanamine. [5-(Aminomethyl)furan-3-yl]methyl diphosphate + gamma-Glutamyltyramine <=> (4-{4-[2-(gamma-L-Glutamylamino)ethyl]phenoxymethyl}furan-2-yl)methanamine + Diphosphate (R11040, EC 2.5.1.131). Catalysed by (4-(4-[2-(gamma-L-glutamylamino)ethyl]phenoxymethyl)furan-2-yl)methanamine synthase: QC632_16075.

## Thiamine salvage pathway, HMP/HET => TMP (module M00899, partly present)
Step 1: 5-(2-Hydroxyethyl)-4-methylthiazole <=> 4-Methyl-5-(2-phosphooxyethyl)thiazole. Reaction R04448.
Step 2: New starting compound: 4-Amino-5-hydroxymethyl-2-methylpyrimidine <=> 4-Amino-2-methyl-5-(phosphooxymethyl)pyrimidine. ATP + 4-Amino-5-hydroxymethyl-2-methylpyrimidine <=> ADP + 4-Amino-2-methyl-5-(phosphooxymethyl)pyrimidine (R03471, EC 2.7.1.49). Catalysed by hydroxymethylpyrimidine/phosphomethylpyrimidine kinase: QC632_09255.
Step 3: 4-Amino-2-methyl-5-(phosphooxymethyl)pyrimidine <=> 4-Amino-5-hydroxymethyl-2-methylpyrimidine diphosphate. Reaction R04509 (QC632_09255), as in step 7 of module M00895.
Step 4: 4-Amino-5-hydroxymethyl-2-methylpyrimidine diphosphate + 4-Methyl-5-(2-phosphooxyethyl)thiazole <=> Thiamin monophosphate. 4-Amino-5-hydroxymethyl-2-methylpyrimidine diphosphate + 4-Methyl-5-(2-phosphooxyethyl)thiazole <=> Diphosphate + Thiamin monophosphate (R03223, EC 2.5.1.3). Catalysed by thiamine-phosphate pyrophosphorylase: thiE.

## Acylglycerol degradation (module M00098, partly present)
Step 1: Triacylglycerol <=> 1,2-Diacyl-sn-glycerol. Triacylglycerol + H2O <=> 1,2-Diacyl-sn-glycerol + Fatty acid (R02250, EC 3.1.1.3). Catalysed by triacylglycerol lipase: QC632_04445.
Step 2: 1,2-Diacyl-sn-glycerol <=> 1-Acylglycerol. 1,2-Diacyl-sn-glycerol + H2O <=> 1-Acylglycerol + Fatty acid (R02687, EC 3.1.1.3). Catalysed by triacylglycerol lipase: QC632_04445.
Step 3: 1-Acylglycerol <=> Glycerol. Reaction R01351.

## Glycogen degradation, glycogen => glucose-6P (module M00855, partly present)
Step 1: Starch <=> D-Glucose 1-phosphate. Starch + Orthophosphate <=> Amylose + D-Glucose 1-phosphate (R02111, EC 2.4.1.1). Catalysed by glycogen phosphorylase: QC632_07305; 4-alpha-glucanotransferase: malQ (QC632_20195).
Step 2: D-Glucose 1-phosphate <=> D-Glucose 6-phosphate (R08639, EC 5.4.2.2). Catalysed by phosphoglucomutase: QC632_00740; phosphomannomutase / phosphoglucomutase: QC632_05840.

## GDP-DDmanHep biosynthesis, sedoheptulose-7P => GDP-DDmanHep (module M01028, partly present)
Step 1: Sedoheptulose 7-phosphate <=> D-glycero-alpha-D-manno-Heptose 7-phosphate (R09769, EC 5.3.1.28). Catalysed by D-sedoheptulose 7-phosphate isomerase: QC632_01260, QC632_19930.
Step 2: D-glycero-alpha-D-manno-Heptose 7-phosphate <=> D-glycero-alpha-D-manno-Heptose 1,7-bisphosphate. Reaction R09770.
Step 3: D-glycero-alpha-D-manno-Heptose 1,7-bisphosphate <=> D-glycero-alpha-D-manno-Heptose 1-phosphate. D-glycero-alpha-D-manno-Heptose 1,7-bisphosphate + H2O <=> D-glycero-alpha-D-manno-Heptose 1-phosphate + Orthophosphate (R09771, EC 3.1.3.83). Catalysed by D-glycero-D-manno-heptose 1,7-bisphosphate phosphatase: gmhB.
Step 4: D-glycero-alpha-D-manno-Heptose 1-phosphate <=> GDP-D-glycero-alpha-D-manno-heptose. Reaction R09772.

## CDP-Abe biosynthesis, Glc-1P => CDP-Abe (module M01030, partly present)
Step 1: D-Glucose 1-phosphate <=> CDP-glucose. CTP + D-Glucose 1-phosphate <=> Diphosphate + CDP-glucose (R00956, EC 2.7.7.33). Catalysed by glucose-1-phosphate cytidylyltransferase: rfbF (QC632_03950).
Step 2: CDP-glucose <=> CDP-4-dehydro-6-deoxy-D-glucose. CDP-glucose <=> CDP-4-dehydro-6-deoxy-D-glucose + H2O (R02426, EC 4.2.1.45). Catalysed by CDP-glucose 4,6-dehydratase: rfbG (QC632_03945).
Step 3: CDP-4-dehydro-6-deoxy-D-glucose <=> CDP-4-dehydro-3,6-dideoxy-D-glucose. Reaction R03391 or R03392.
Step 4: CDP-4-dehydro-3,6-dideoxy-D-glucose <=> CDP-abequose. Reaction R08711.

## UDP-GalNAcA biosynthesis, UDP-GlcNAc => UDP-GalNAcA (module M01036, partly present)
Step 1: UDP-N-acetyl-alpha-D-glucosamine <=> UDP-N-acetyl-2-amino-2-deoxy-D-glucuronate. UDP-N-acetyl-alpha-D-glucosamine + 2 NAD+ + H2O <=> UDP-N-acetyl-2-amino-2-deoxy-D-glucuronate + 2 NADH + 2 H+ (R00421, EC 1.1.1.136). Catalysed by UDP-N-acetyl-D-glucosamine/UDP-N-acetyl-D-galactosamine dehydrogenase: tviB (QC632_12340).
Step 2: UDP-N-acetyl-2-amino-2-deoxy-D-glucuronate <=> UDP-N-acetyl-D-galactosaminuronic acid. Reaction R08706.
Step 3: From the substrate of step 1: UDP-N-acetyl-alpha-D-glucosamine <=> UDP-N-acetyl-D-galactosamine. Reaction R00418.
Step 4: UDP-N-acetyl-D-galactosamine <=> UDP-N-acetyl-D-galactosaminuronic acid. UDP-N-acetyl-D-galactosamine + 2 NAD+ + H2O <=> UDP-N-acetyl-D-galactosaminuronic acid + 2 NADH + 2 H+ (R06894, EC 1.1.1.-). Catalysed by UDP-N-acetyl-D-glucosamine/UDP-N-acetyl-D-galactosamine dehydrogenase: tviB.

## Further reactions
(R)-Methylmalonyl-CoA <=> Succinyl-CoA (R00833, EC 5.4.99.2). Catalysed by methylmalonyl-CoA mutase: scpA (QC632_00995).
Propanoyl-CoA <=> L-erythro-3-Methylmalyl-CoA. Propanoyl-CoA + Glyoxylate <=> L-erythro-3-Methylmalyl-CoA (R00934, EC 4.1.3.24). Catalysed by malyl-CoA/(S)-citramalyl-CoA lyase: QC632_17140.
(3S)-Citramalyl-CoA <=> Acetyl-CoA + Pyruvate (R00237, EC 4.1.3.25). Catalysed by malyl-CoA/(S)-citramalyl-CoA lyase: QC632_17140.
trans,trans-Farnesyl diphosphate <=> Presqualene diphosphate. 2 trans,trans-Farnesyl diphosphate <=> Diphosphate + Presqualene diphosphate (R00702, EC 2.5.1.96). Catalysed by 4,4'-diapophytoene synthase: QC632_07175.
2-Oxoglutarate + Acetyl-CoA <=> (R)-2-Hydroxybutane-1,2,4-tricarboxylate. Acetyl-CoA + H2O + 2-Oxoglutarate <=> (R)-2-Hydroxybutane-1,2,4-tricarboxylate + CoA (R00271, EC 2.3.3.14). Catalysed by homocitrate synthase NifV: nifV (QC632_02655).
2-Oxoglutarate <=> L-Glutamate. L-Glutamate + NADP+ + H2O <=> 2-Oxoglutarate + Ammonia + NADPH + H+ (R00248, EC 1.4.1.13). Catalysed by glutamate synthase (NADPH) large chain: QC632_13860.
Cobyrinate <=> Cob(II)yrinate a,c diamide. Cobyrinate + 2 L-Glutamine + 2 ATP + 2 H2O <=> Cob(II)yrinate a,c diamide + 2 L-Glutamate + 2 ADP + 2 Orthophosphate (R05815, EC 6.3.5.11). Catalysed by cobyrinic acid a,c-diamide synthase: QC632_17540.
trans-Anhydromevalonate 5-phosphate <=> Isopentenyl phosphate. trans-Anhydromevalonate 5-phosphate <=> Isopentenyl phosphate + CO2 (R12895, EC 4.1.1.126). Catalysed by flavin prenyltransferase: QC632_21635.
Hydrogenobyrinate <=> Hydrogenobyrinate a,c diamide. Hydrogenobyrinate + 2 L-Glutamine + 2 ATP + 2 H2O <=> Hydrogenobyrinate a,c diamide + 2 Orthophosphate + 2 L-Glutamate + 2 ADP (R05224, EC 6.3.5.9). Catalysed by cobyrinic acid a,c-diamide synthase: QC632_17540.
Hydrogenobyrinate a,c diamide <=> Cob(II)yrinate a,c diamide. Hydrogenobyrinate a,c diamide + Cobalt ion + ATP + H2O <=> Cob(II)yrinate a,c diamide + Orthophosphate + ADP + H+ (R05227, EC 6.6.1.2). Catalysed by cobaltochelatase CobN: QC632_18835; cobaltochelatase CobS: QC632_12845, QC632_13650, QC632_19095, QC632_25005.
2-Phosphoglycolate <=> Glycolate. 2-Phosphoglycolate + H2O <=> Glycolate + Orthophosphate (R01334, EC 3.1.3.18). Catalysed by phosphoglycolate phosphatase: QC632_22505.
Glycolate + Oxygen <=> Glyoxylate + Hydrogen peroxide (R00475, EC 1.1.3.15). Catalysed by glycolate dehydrogenase FAD-linked subunit: QC632_10425; glycolate dehydrogenase FAD-binding subunit: glcE (QC632_10420); glycolate dehydrogenase iron-sulfur subunit: glcF (QC632_10415), QC632_19680.
Glyoxylate + L-Glutamate <=> 2-Oxoglutarate + Glycine. Glycine + 2-Oxoglutarate <=> Glyoxylate + L-Glutamate (R00372, EC 2.6.1.44). Catalysed by alanine-glyoxylate transaminase / serine-glyoxylate transaminase / serine-pyruvate transaminase: QC632_17205.
Glyoxylate <=> Glycine. L-Alanine + Glyoxylate <=> Pyruvate + Glycine (R00369, EC 2.6.1.44). Catalysed by alanine-glyoxylate transaminase / serine-glyoxylate transaminase / serine-pyruvate transaminase: QC632_17205.
Uridine <=> alpha-D-Ribose 1-phosphate. Uridine + Orthophosphate <=> Uracil + alpha-D-Ribose 1-phosphate (R01876, EC 2.4.2.2). Catalysed by purine/pyrimidine-nucleoside phosphorylase: QC632_06845.
Demethylmenaquinol <=> Menaquinol. Demethylmenaquinol + S-Adenosyl-L-methionine <=> Menaquinol + S-Adenosyl-L-homocysteine (R09736, EC 2.1.1.163). Catalysed by demethylmenaquinone methyltransferase / 2-methoxy-6-polyprenyl-1,4-benzoquinol methylase: ubiE.
Coproporphyrin III <=> Fe-coproporphyrin III. Fe-coproporphyrin III + 2 H+ <=> Coproporphyrin III + Fe2+ (R11329, EC 4.99.1.9). Catalysed by protoporphyrin/coproporphyrin ferrochelatase: hemH.
(Z)-But-2-ene-1,2,3-tricarboxylate <=> (2S,3R)-3-Hydroxybutane-1,2,3-tricarboxylate. (2S,3R)-3-Hydroxybutane-1,2,3-tricarboxylate <=> (Z)-But-2-ene-1,2,3-tricarboxylate + H2O (R04425, EC 4.2.1.99). Catalysed by aconitate hydratase 2 / 2-methylisocitrate dehydratase: acnB.
L-Leucine <=> 4-Methyl-2-oxopentanoate. L-Leucine + 2-Oxoglutarate <=> 4-Methyl-2-oxopentanoate + L-Glutamate (R01090, EC 2.6.1.42). Catalysed by branched-chain amino acid aminotransferase: QC632_04065, ilvE.
Oxaloacetate <=> L-Aspartate. L-Aspartate + 2-Oxoglutarate <=> Oxaloacetate + L-Glutamate (R00355, EC 2.6.1.1). Catalysed by aspartate aminotransferase: QC632_10290.
CO2 <=> Formylmethanofuran. Formylmethanofuran + 2 Oxidized ferredoxin + H2O <=> Methanofuran + 2 Reduced ferredoxin + CO2 + 2 H+ (R03015, EC 1.2.7.12). Catalysed by formylmethanofuran dehydrogenase subunit A: QC632_06010, QC632_17040; formylmethanofuran dehydrogenase subunit B: QC632_06015; formylmethanofuran dehydrogenase subunit C: QC632_06000.
Formylmethanofuran <=> 5-Formyl-5,6,7,8-tetrahydromethanopterin. Formylmethanofuran + 5,6,7,8-Tetrahydromethanopterin <=> Methanofuran + 5-Formyl-5,6,7,8-tetrahydromethanopterin (R03390, EC 2.3.1.101). Catalysed by formylmethanofuran--tetrahydromethanopterin N-formyltransferase: fhcD (QC632_06005).
5-Formyl-5,6,7,8-tetrahydromethanopterin <=> 5,10-Methenyltetrahydromethanopterin. 5,10-Methenyltetrahydromethanopterin + H2O <=> 5-Formyl-5,6,7,8-tetrahydromethanopterin + H+ (R03464, EC 3.5.4.27). Catalysed by methenyltetrahydromethanopterin cyclohydrolase: mch (QC632_16105).
Anthraniloyl-CoA <=> 2-Methylquinolin-4-ol. Anthraniloyl-CoA + 2 Malonyl-CoA <=> 2-Methylquinolin-4-ol + 3 CO2 + 3 CoA (R12049, EC 2.3.1.-). Catalysed by acyl carrier protein: acpP (QC632_15660).
Indoleglycerol phosphate <=> Indole. Indoleglycerol phosphate <=> Indole + D-Glyceraldehyde 3-phosphate (R02340, EC 4.2.1.20). Catalysed by tryptophan synthase alpha chain: trpA; tryptophan synthase beta chain: trpB.
Nitrogen <=> Ammonia. 16 ATP + Nitrogen + 8 Reduced ferredoxin + 8 H+ + 16 H2O <=> 16 Orthophosphate + 16 ADP + 8 Oxidized ferredoxin + 2 Ammonia + Hydrogen (R05185, EC 1.18.6.1). Catalysed by nitrogenase molybdenum-iron protein alpha chain: nifD (QC632_04335); nitrogenase iron protein NifH: nifH (QC632_04330); nitrogenase molybdenum-iron protein beta chain: nifK (QC632_04340).
Ammonia <=> Hydroxylamine. Ammonia + Oxygen + Ubiquinol <=> Hydroxylamine + H2O + Ubiquinone (R00148, EC 1.14.99.39). Catalysed by methane/ammonia monooxygenase subunit B: amoB; methane/ammonia monooxygenase subunit C: amoC.
Acetate <=> Acetyl-CoA. ATP + Acetate + CoA <=> AMP + Diphosphate + Acetyl-CoA (R00235, EC 6.2.1.1). Catalysed by acetyl-CoA synthetase: acs (QC632_10605).
L-Gulonate <=> L-Gulono-1,4-lactone. L-Gulono-1,4-lactone + H2O <=> L-Gulonate (R02933, EC 3.1.1.17). Catalysed by gluconolactonase: QC632_07545.
Thiamin monophosphate <=> Thiamine. Thiamin monophosphate + H2O <=> Thiamine + Orthophosphate (R02135, EC 3.1.3.1, 3.1.3.100). Catalysed by alkaline phosphatase: QC632_19340; ribosome biogenesis GTPase / thiamine phosphate phosphatase: rsgA (QC632_22250).
